# Pyruvate metabolism - Chlamydia psittaci RD1
KEGG pathway chr00620
Organism: Chlamydia psittaci RD1 (Prokaryotes > Bacteria > Chlamydiota > Chlamydia)
Derived from the reference map by orthology, which does not show that the pathway is active here.
Class: Metabolism > Carbohydrate metabolism

## Pyruvate oxidation, pyruvate => acetyl-CoA (module M00307, complete in this genome)
1. Pyruvate + Thiamin diphosphate => 2-(alpha-Hydroxyethyl)thiamine diphosphate. Pyruvate + Thiamin diphosphate <=> 2-(alpha-Hydroxyethyl)thiamine diphosphate + CO2 (R00014, EC 1.2.4.1). Catalysed by pyruvate dehydrogenase E1 component subunit alpha: pdhA (Cpsi_4701); pyruvate dehydrogenase E1 component subunit beta: pdhB (Cpsi_4691).
2. 2-(alpha-Hydroxyethyl)thiamine diphosphate + Enzyme N6-(lipoyl)lysine <=> [Dihydrolipoyllysine-residue acetyltransferase] S-acetyldihydrolipoyllysine + Thiamin diphosphate (R03270, EC 1.2.4.1). Catalysed by pyruvate dehydrogenase E1 component subunit alpha: pdhA; pyruvate dehydrogenase E1 component subunit beta: pdhB.
3. [Dihydrolipoyllysine-residue acetyltransferase] S-acetyldihydrolipoyllysine <=> Acetyl-CoA + Enzyme N6-(dihydrolipoyl)lysine. Acetyl-CoA + Enzyme N6-(dihydrolipoyl)lysine <=> CoA + [Dihydrolipoyllysine-residue acetyltransferase] S-acetyldihydrolipoyllysine (R02569, EC 2.3.1.12). Catalysed by pyruvate dehydrogenase E2 component (dihydrolipoyllysine-residue acetyltransferase): pdhC (Cpsi_4681).
* Alternative to steps 1-3: Pyruvate => Acetyl-CoA. Pyruvate + CoA + NAD+ <=> Acetyl-CoA + CO2 + NADH + H+ (R00209, EC 1.2.1.104). Catalysed by pyruvate dehydrogenase E1 component subunit alpha: pdhA; pyruvate dehydrogenase E1 component subunit beta: pdhB; dihydrolipoyl dehydrogenase: pdhD (Cpsi_9191); pyruvate dehydrogenase E2 component (dihydrolipoyllysine-residue acetyltransferase): pdhC.
4. Enzyme N6-(dihydrolipoyl)lysine <=> Enzyme N6-(lipoyl)lysine. Enzyme N6-(dihydrolipoyl)lysine + NAD+ <=> Enzyme N6-(lipoyl)lysine + NADH + H+ (R07618, EC 1.8.1.4). Catalysed by dihydrolipoyl dehydrogenase: pdhD.

## Further reactions
* Oxaloacetate <=> (S)-Malate. (S)-Malate + NAD+ <=> Oxaloacetate + NADH + H+ (R00342, EC 1.1.1.37). Catalysed by malate dehydrogenase: Cpsi_7181.
* Phosphoenolpyruvate => Pyruvate. ATP + Pyruvate <=> ADP + Phosphoenolpyruvate (R00200, EC 2.7.1.40). Catalysed by pyruvate kinase: pyk (Cpsi_6591).
* Acetyl-CoA => Malonyl-CoA. ATP + Acetyl-CoA + HCO3- <=> ADP + Orthophosphate + Malonyl-CoA (R00742, EC 6.4.1.2). Catalysed by acetyl-CoA carboxylase, biotin carboxylase subunit: accC (Cpsi_5471); acetyl-CoA carboxylase carboxyl transferase subunit alpha: accA (Cpsi_3731); acetyl-CoA carboxylase carboxyl transferase subunit beta: Cpsi_3421; acetyl-CoA carboxylase biotin carboxyl carrier protein: Cpsi_5461.
* Phosphoenolpyruvate => Pyruvate. Nucleoside triphosphate + Pyruvate <=> NDP + Phosphoenolpyruvate (R02320, EC 2.7.1.40). Catalysed by pyruvate kinase: pyk.
* Oxaloacetate <=> Phosphoenolpyruvate. GTP + Oxaloacetate <=> GDP + Phosphoenolpyruvate + CO2 (R00431, EC 4.1.1.32). Catalysed by phosphoenolpyruvate carboxykinase (GTP): Cpsi_9011.
* Oxaloacetate <=> Phosphoenolpyruvate. ITP + Oxaloacetate <=> IDP + Phosphoenolpyruvate + CO2 (R00726, EC 4.1.1.32). Catalysed by phosphoenolpyruvate carboxykinase (GTP): Cpsi_9011.
* (S)-Malate <=> Fumarate. (S)-Malate <=> Fumarate + H2O (R01082, EC 4.2.1.2). Catalysed by fumarate hydratase, class II: fumR (Cpsi_7331).

## Modules complete in this genome
* Pyruvate oxidation, pyruvate => acetyl-CoA (M00307)
